Transport, extracellular in Lactobacillus paracasei subsp tolerans Lpl7 (part 1 of 2)
Subsystem of AGORA2 Lactobacillus paracasei subsp tolerans Lpl7, a genome-scale metabolic model of Lactobacillus paracasei subsp tolerans Lpl7, version 2.01. It holds 168 reactions and 178 genes.
Reactions are grouped by the subsystem they have in other AGORA2 strains.

reaction | equation | compartment | EC | gene rule | PMID
4-aminobenzoic acid transport via proton symport | 4-Aminobenzoate [extracellular] + H+ [extracellular] => 4-Aminobenzoate [cytoplasm] + H+ [cytoplasm] | several | - | - | -
Transport of 4-Aminobutyrate  via Proton Symport, Reversible | 4-Aminobutanoate [extracellular] + H+ [extracellular] <=> 4-Aminobutanoate [cytoplasm] + H+ [cytoplasm] | several | - | - | -
Acetaldehyde Reversible Transport | Acetaldehyde [extracellular] <=> Acetaldehyde [cytoplasm] | several | - | - | -
N-Acetyl-D-glucosamine transport via PEP:Pyr PTS | N-acetyl-D-glucosamine [extracellular] + Phosphoenolpyruvate [cytoplasm] => N-acetyl-D-glucosamine 6-phosphate(2-) [cytoplasm] + Pyruvate [cytoplasm] | several | 2.7.1.69 | unknown gene and LPL7_RS11815 and unknown genes | -
acetate transporter | Acetate [extracellular] <=> Acetate [cytoplasm] | several | - | - | -
Adenosylcobalamin transport via ABC system | Adenosylcobalamin [extracellular] + ATP [cytoplasm] + H2O [cytoplasm] => Adenosylcobalamin [cytoplasm] + ADP [cytoplasm] + H+ [cytoplasm] + phosphate [cytoplasm] | several | - | 1256230.3.1152_58.peg | -
L-alanyl-L-aspartate transport via ABC system | L-alanyl-L-aspartate [extracellular] + ATP [cytoplasm] + H2O [cytoplasm] => ADP [cytoplasm] + L-alanyl-L-aspartate [cytoplasm] + H+ [cytoplasm] + phosphate [cytoplasm] | several | - | LPL7_RS12515 or LPL7_RS09510 or LPL7_RS04140 or LPL7_RS04125 or LPL7_RS12525 or LPL7_RS09500 or LPL7_RS09505 or LPL7_RS04135 or LPL7_RS12510 or LPL7_RS03585 or LPL7_RS09490 or LPL7_RS04115 or LPL7_RS02540 or LPL7_RS08265 or LPL7_RS12530 or LPL7_RS11245 | -
L-alanyl-L-glutamine transport via ABC system | L-alanyl-L-glutamine [extracellular] + ATP [cytoplasm] + H2O [cytoplasm] => ADP [cytoplasm] + L-alanyl-L-glutamine [cytoplasm] + H+ [cytoplasm] + phosphate [cytoplasm] | several | - | LPL7_RS09510 or LPL7_RS04140 or LPL7_RS12515 or LPL7_RS09500 or LPL7_RS04125 or LPL7_RS12525 or LPL7_RS09505 or LPL7_RS04135 or LPL7_RS12510 or LPL7_RS03585 or LPL7_RS09490 or LPL7_RS04115 or LPL7_RS08265 or LPL7_RS02540 or LPL7_RS12530 or LPL7_RS11245 | -
L-alanyl-L-glutamate transport via ABC system | L-alanyl-L-glutamate [extracellular] + ATP [cytoplasm] + H2O [cytoplasm] => ADP [cytoplasm] + L-alanyl-L-glutamate [cytoplasm] + H+ [cytoplasm] + phosphate [cytoplasm] | several | - | LPL7_RS09510 or LPL7_RS04140 or LPL7_RS12515 or LPL7_RS12525 or LPL7_RS04125 or LPL7_RS09500 or LPL7_RS09505 or LPL7_RS04135 or LPL7_RS12510 or LPL7_RS03585 or LPL7_RS09490 or LPL7_RS04115 or LPL7_RS02540 or LPL7_RS08265 or LPL7_RS12530 or LPL7_RS11245 | -
L-alanylglycine transport via ABC system | L-alanylglycine [extracellular] + ATP [cytoplasm] + H2O [cytoplasm] => ADP [cytoplasm] + L-alanylglycine [cytoplasm] + H+ [cytoplasm] + phosphate [cytoplasm] | several | - | LPL7_RS09510 or LPL7_RS04140 or LPL7_RS12515 or LPL7_RS12525 or LPL7_RS04125 or LPL7_RS09500 or LPL7_RS09505 or LPL7_RS04135 or LPL7_RS12510 or LPL7_RS03585 or LPL7_RS08265 or LPL7_RS02540 or LPL7_RS12530 or LPL7_RS04115 or LPL7_RS09490 or LPL7_RS11245 | -
L-alanyl-L-histidine transport via ABC system | L-alanyl-L-histidine [extracellular] + ATP [cytoplasm] + H2O [cytoplasm] => ADP [cytoplasm] + L-alanyl-L-histidine [cytoplasm] + H+ [cytoplasm] + phosphate [cytoplasm] | several | - | LPL7_RS04140 or LPL7_RS09510 or LPL7_RS12515 or LPL7_RS09500 or LPL7_RS04125 or LPL7_RS12525 or LPL7_RS04135 or LPL7_RS09505 or LPL7_RS12510 or LPL7_RS03585 or LPL7_RS04115 or LPL7_RS09490 or LPL7_RS12530 or LPL7_RS02540 or LPL7_RS08265 or LPL7_RS11245 | -
L-alanyl-L-leucine transport via ABC system | L-alanyl-L-leucine [extracellular] + ATP [cytoplasm] + H2O [cytoplasm] => ADP [cytoplasm] + L-alanyl-L-leucine [cytoplasm] + H+ [cytoplasm] + phosphate [cytoplasm] | several | - | LPL7_RS12515 or LPL7_RS04140 or LPL7_RS09510 or LPL7_RS09500 or LPL7_RS12525 or LPL7_RS04125 or LPL7_RS12510 or LPL7_RS09505 or LPL7_RS04135 or LPL7_RS11245 or LPL7_RS03585 or LPL7_RS09490 or LPL7_RS04115 or LPL7_RS12530 or LPL7_RS02540 or LPL7_RS08265 | -
Transport of Alanine via Pat4 | L-alanine [extracellular] <=> L-alanine [cytoplasm] | several | - | 1256230.3.855.peg | -
L-alanyl-L-threonine transport via ABC system | L-alanyl-L-threonine [extracellular] + ATP [cytoplasm] + H2O [cytoplasm] => ADP [cytoplasm] + L-alanyl-L-threonine [cytoplasm] + H+ [cytoplasm] + phosphate [cytoplasm] | several | - | LPL7_RS12515 or LPL7_RS04140 or LPL7_RS09510 or LPL7_RS04125 or LPL7_RS12525 or LPL7_RS09500 or LPL7_RS12510 or LPL7_RS09505 or LPL7_RS04135 or LPL7_RS11245 or LPL7_RS03585 or LPL7_RS02540 or LPL7_RS12530 or LPL7_RS08265 or LPL7_RS09490 or LPL7_RS04115 | -
L-alanine transport in via proton symport | L-alanine [extracellular] + H+ [extracellular] => L-alanine [cytoplasm] + H+ [cytoplasm] | several | - | - | -
Allatoin transport in via proton symport | Allantoin [extracellular] + H+ [extracellular] <=> Allantoin [cytoplasm] + H+ [cytoplasm] | several | - | LPL7_RS09385 | -
arbutin transport via PEP:Pyr PTS | Arbutin [extracellular] + Phosphoenolpyruvate [cytoplasm] => Arbutin 6-phosphate [cytoplasm] + Pyruvate [cytoplasm] | several | - | (LPL7_RS02065 or LPL7_RS08085) and (LPL7_RS02065 or LPL7_RS08085) and unknown gene and (LPL7_RS02065 or LPL7_RS08085) and LPL7_RS11815 | -
L-arabinose transport via ABC system | L-arabinose [extracellular] + ATP [cytoplasm] + H2O [cytoplasm] => ADP [cytoplasm] + L-arabinose [cytoplasm] + H+ [cytoplasm] + phosphate [cytoplasm] | several | 3.6.3.17 | LPL7_RS10285 or LPL7_RS10250 | -
L-arginine transport via ABC system | L-arginine [extracellular] + ATP [cytoplasm] + H2O [cytoplasm] => ADP [cytoplasm] + L-arginine [cytoplasm] + H+ [cytoplasm] + phosphate [cytoplasm] | several | 3.6.3.21 | 1256230.3.1223_30.peg or 1256230.3.42_30.peg | -
arsenobetaine transport in via ABC system | Arsenobetaine [extracellular] + ATP [cytoplasm] + H2O [cytoplasm] => ADP [cytoplasm] + Arsenobetaine [cytoplasm] + H+ [cytoplasm] + phosphate [cytoplasm] | several | - | unknown gene and LPL7_RS05705 and LPL7_RS05710 | -
L-asparagine reversible transport via proton symport | L-asparagine [extracellular] + H+ [extracellular] <=> L-asparagine [cytoplasm] + H+ [cytoplasm] | several | - | - | -
arsenite transport via diffusion | arsenite [extracellular] <=> arsenite [cytoplasm] | several | - | WP_016373381.1 or LPL7_RS00345 | -
Arsenate transport via permease | arsenate [extracellular] <=> arsenate [cytoplasm] | several | - | WP_016373381.1 or LPL7_RS00345 | -
L-aspartate reversible transport via proton symport | L-aspartate [extracellular] + H+ [extracellular] <=> L-aspartate [cytoplasm] + H+ [cytoplasm] | several | - | - | -
Biotin transport via ABC system | ATP [cytoplasm] + Biotin [extracellular] + H2O [cytoplasm] => ADP [cytoplasm] + Biotin [cytoplasm] + H+ [cytoplasm] + phosphate [cytoplasm] | several | - | - | -
butanesulfonate transport via ABC system | ATP [cytoplasm] + butanesulfonate [extracellular] + H2O [cytoplasm] => ADP [cytoplasm] + butanesulfonate [cytoplasm] + H+ [cytoplasm] + phosphate [cytoplasm] | several | - | unknown gene and LPL7_RS04585 and LPL7_RS04590 | -
Calcium transport via proton antiport, irreversible | calcium(2+) [extracellular] + H+ [cytoplasm] => calcium(2+) [cytoplasm] + H+ [extracellular] | several | - | - | -
cadmium transport out via ABC system | ATP [cytoplasm] + Cadmium [cytoplasm] + H2O [cytoplasm] => ADP [cytoplasm] + Cadmium [extracellular] + H+ [cytoplasm] + phosphate [cytoplasm] | several | 3.6.3.3, 3.6.3.46 | LPL7_RS11890 or LPL7_RS00250 or LPL7_RS08275 or LPL7_RS04860 or LPL7_RS04685 | -
cadmium transport out via antiport, reversible | Cadmium [cytoplasm] + H+ [extracellular] + potassium [extracellular] <=> Cadmium [extracellular] + H+ [cytoplasm] + potassium [cytoplasm] | several | - | LPL7_RS07415 | -
potassium transport via uniport reversible (facilitated diffusion) | potassium [extracellular] <=> potassium [cytoplasm] | several | - | - | -
Zinc transport out via antiport | H+ [extracellular] + potassium [extracellular] + Zinc [cytoplasm] <=> H+ [cytoplasm] + potassium [cytoplasm] + Zinc [extracellular] | several | - | LPL7_RS07415 | -
zinc transport via ABC system | ATP [cytoplasm] + H2O [cytoplasm] + Zinc [extracellular] => ADP [cytoplasm] + H+ [cytoplasm] + phosphate [cytoplasm] + Zinc [cytoplasm] | several | 3.6.3.5 | LPL7_RS03485 and (LPL7_RS06000 or LPL7_RS03480) and (LPL7_RS09315 or LPL7_RS09340) | -
cellobiose transport via PEPPyr PTS | cellobiose [extracellular] + Phosphoenolpyruvate [cytoplasm] => 6-Phospho-beta-D-glucosyl-(1,4)-D-glucose [cytoplasm] + Pyruvate [cytoplasm] | several | - | ((LPL7_RS11715 or LPL7_RS08365 or LPL7_RS03975 or LPL7_RS05415 or LPL7_RS09455) and (LPL7_RS05445 or LPL7_RS08350 or LPL7_RS09435 or LPL7_RS02570 or LPL7_RS11725)) or LPL7_RS11710 or LPL7_RS02565 or LPL7_RS07805 or LPL7_RS05420 or LPL7_RS08360 | -
L-cysteinylglycine transport via ABC system | ATP [cytoplasm] + L-cysteinylglycine [extracellular] + H2O [cytoplasm] => ADP [cytoplasm] + L-cysteinylglycine [cytoplasm] + H+ [cytoplasm] + phosphate [cytoplasm] | several | - | LPL7_RS09510 or LPL7_RS04140 or LPL7_RS12515 or LPL7_RS04125 or LPL7_RS12525 or LPL7_RS09500 or LPL7_RS12510 or LPL7_RS09505 or LPL7_RS04135 or LPL7_RS03585 or LPL7_RS09490 or LPL7_RS04115 or LPL7_RS02540 or LPL7_RS12530 or LPL7_RS08265 or LPL7_RS11245 | -
choline transport via ABC system | ATP [cytoplasm] + Choline [extracellular] + H2O [cytoplasm] => ADP [cytoplasm] + Choline [cytoplasm] + H+ [cytoplasm] + phosphate [cytoplasm] | several | - | LPL7_RS04875 and LPL7_RS04880 and LPL7_RS04890 and LPL7_RS04885 | -
Choline ABC transport | ATP [cytoplasm] + Choline sulfate [extracellular] + H2O [cytoplasm] => ADP [cytoplasm] + Choline sulfate [cytoplasm] + H+ [cytoplasm] + phosphate [cytoplasm] | several | - | LPL7_RS04885 and LPL7_RS04875 and LPL7_RS04880 and LPL7_RS04890 | -
citrate transport in via proton symport | Citrate [extracellular] + H+ [extracellular] => Citrate [cytoplasm] + H+ [cytoplasm] | several | - | WP_003579853.1 | -
CO2 Transporter via Diffusion | CO2 [extracellular] <=> CO2 [cytoplasm] | several | - | - | -
cobalt transport in/out via permease (no H+) | Co2+ [cytoplasm] <=> Co2+ [extracellular] | several | - | LPL7_RS01635 or LPL7_RS10620 or LPL7_RS07160 | -
L-carnitine transport via ABC system | ATP [cytoplasm] + L-Carnitine [extracellular] + H2O [cytoplasm] => ADP [cytoplasm] + L-Carnitine [cytoplasm] + H+ [cytoplasm] + phosphate [cytoplasm] | several | - | LPL7_RS04890 and LPL7_RS04875 and LPL7_RS04880 and LPL7_RS04885 | -
cytosine transport in via proton symport | cytosine [extracellular] + H+ [extracellular] => cytosine [cytoplasm] + H+ [cytoplasm] | several | - | (unknown gene and WP_016373143.1) or LPL7_RS09385 | -
Crotono-betaine ABC transport | ATP [cytoplasm] + crotonobetaine [extracellular] + H2O [cytoplasm] => ADP [cytoplasm] + crotonobetaine [cytoplasm] + H+ [cytoplasm] + phosphate [cytoplasm] | several | - | LPL7_RS05710 and LPL7_RS05705 and unknown gene | -
L-cysteine reversible transport via proton symport | L-cysteine [extracellular] + H+ [extracellular] <=> L-cysteine [cytoplasm] + H+ [cytoplasm] | several | - | - | -
D-Alanine Transport via Proton Symport | D-alanine [extracellular] + H+ [extracellular] <=> D-alanine [cytoplasm] + H+ [cytoplasm] | several | - | LPL7_RS10060 or (LPL7_RS10060 and unknown gene) | -
Dextrin uptake via ABC transporter | ATP [cytoplasm] + Dextrin [extracellular] + H2O [cytoplasm] => ADP [cytoplasm] + Dextrin [cytoplasm] + H+ [cytoplasm] + phosphate [cytoplasm] | several | - | - | -
Gemcitabine (2,2-difluorodeoxycytidine) Purine nucleoside ABC transporter | ATP [cytoplasm] + Gemcitabine [extracellular] + H2O [cytoplasm] => ADP [cytoplasm] + Gemcitabine [cytoplasm] + H+ [cytoplasm] + phosphate [cytoplasm] | several | - | - | -
2,2-Difluorodeoxyuridine export | 2,2-Difluorodeoxyuridine [cytoplasm] => 2,2-Difluorodeoxyuridine [extracellular] | several | - | - | -
Deoxyribose transport via ABC system | ATP [cytoplasm] + 2-deoxy-D-ribose [extracellular] + H2O [cytoplasm] => ADP [cytoplasm] + 2-deoxy-D-ribose [cytoplasm] + H+ [cytoplasm] + phosphate [cytoplasm] | several | - | LPL7_RS02450 and LPL7_RS02465 and LPL7_RS02460 and LPL7_RS02455 | -
d_Serine transport via proton symport | H+ [extracellular] + D-serine [extracellular] <=> H+ [cytoplasm] + D-serine [cytoplasm] | several | - | LPL7_RS10060 | -
D-Lactate Transport via Proton Symport | H+ [extracellular] + D-lactate [extracellular] <=> H+ [cytoplasm] + D-lactate [cytoplasm] | several | - | - | -
ethanesulfonate transport via ABC system | ATP [cytoplasm] + ethanesulfonate [extracellular] + H2O [cytoplasm] => ADP [cytoplasm] + ethanesulfonate [cytoplasm] + H+ [cytoplasm] + phosphate [cytoplasm] | several | - | LPL7_RS04590 and LPL7_RS04585 and unknown gene | -
ethanol reversible transport via proton symport | Ethanol [extracellular] + H+ [extracellular] <=> Ethanol [cytoplasm] + H+ [cytoplasm] | several | - | - | -
iron (II) transport via ABC system | ATP [cytoplasm] + Fe2+ [extracellular] + H2O [cytoplasm] => ADP [cytoplasm] + Fe2+ [cytoplasm] + H+ [cytoplasm] + phosphate [cytoplasm] | several | - | LPL7_RS02110 | -
iron (III) transport via ABC system | ATP [cytoplasm] + Fe3+ [extracellular] + H2O [cytoplasm] => ADP [cytoplasm] + Fe3+ [cytoplasm] + H+ [cytoplasm] + phosphate [cytoplasm] | several | 3.6.3.30 | - | -
formate transport via diffusion | Formate [extracellular] <=> Formate [cytoplasm] | several | - | - | -
D-fructose transport via PEP:Pyr PTS | D-Fructose [extracellular] + Phosphoenolpyruvate [cytoplasm] => D-Fructose 1-phosphate [cytoplasm] + Pyruvate [cytoplasm] | several | - | unknown gene and (LPL7_RS13840 or LPL7_RS03080 or LPL7_RS03105) and LPL7_RS11815 and (LPL7_RS03080 or LPL7_RS13840) and (LPL7_RS03105 or LPL7_RS13840 or LPL7_RS03080) | -
Galactitol transport via PEP:Pyr PTS | galactitol [extracellular] + Phosphoenolpyruvate [cytoplasm] => Galactitol 1-phosphate [cytoplasm] + Pyruvate [cytoplasm] | several | - | unknown gene and (LPL7_RS05120 or LPL7_RS05465) and LPL7_RS05475 and LPL7_RS05095 and LPL7_RS11815 | -
D-glucosamine transport via PEP:Pyr PTS | D-Glucosamine [extracellular] + Phosphoenolpyruvate [cytoplasm] => D-Glucosamine 6-phosphate [cytoplasm] + Pyruvate [cytoplasm] | several | - | unknown gene and LPL7_RS11815 | -
gbbtn[c] ABC transport | ATP [cytoplasm] + gamma-butyrobetaine [extracellular] + H2O [cytoplasm] => ADP [cytoplasm] + gamma-butyrobetaine [cytoplasm] + H+ [cytoplasm] + phosphate [cytoplasm] | several | - | unknown gene and LPL7_RS05705 and LPL7_RS05710 | -
D-gluconate transport via proton symport, reversible | D-gluconate [extracellular] + H+ [extracellular] <=> D-gluconate [cytoplasm] + H+ [cytoplasm] | several | - | LPL7_RS03470 | -
D-glucose transport via ABC system | ATP [cytoplasm] + D-glucose [extracellular] + H2O [cytoplasm] => ADP [cytoplasm] + D-glucose [cytoplasm] + H+ [cytoplasm] + phosphate [cytoplasm] | several | 3.6.3.17 | LPL7_RS10285 or LPL7_RS10250 | -
D-glucose transport via PEP:Pyr PTS | D-glucose [extracellular] + Phosphoenolpyruvate [cytoplasm] => D-Glucose 6-phosphate [cytoplasm] + Pyruvate [cytoplasm] | several | - | unknown genes and LPL7_RS11815 and unknown genes or (LPL7_RS01030 and LPL7_RS01030) | -
L-glutamine transport via ABC system | ATP [cytoplasm] + L-glutamine [extracellular] + H2O [cytoplasm] => ADP [cytoplasm] + L-glutamine [cytoplasm] + H+ [cytoplasm] + phosphate [cytoplasm] | several | 3.6.3.21 | 1256230.3.1212_24.peg | -
L-glutamate transport via proton symport, reversible | L-glutamate [extracellular] + H+ [extracellular] <=> L-glutamate [cytoplasm] + H+ [cytoplasm] | several | - | - | -
Glycyl-L-asparagine transport via ABC system | ATP [cytoplasm] + Glycyl-L-asparagine [extracellular] + H2O [cytoplasm] => ADP [cytoplasm] + Glycyl-L-asparagine [cytoplasm] + H+ [cytoplasm] + phosphate [cytoplasm] | several | - | LPL7_RS12515 or LPL7_RS09510 or LPL7_RS04140 or LPL7_RS12525 or LPL7_RS04125 or LPL7_RS09500 or LPL7_RS09505 or LPL7_RS04135 or LPL7_RS12510 or LPL7_RS11245 or LPL7_RS03585 or LPL7_RS04115 or LPL7_RS09490 or LPL7_RS02540 or LPL7_RS08265 or LPL7_RS12530 | -
Glycyl-L-aspartate transport via ABC system | ATP [cytoplasm] + Glycyl-L-aspartate [extracellular] + H2O [cytoplasm] => ADP [cytoplasm] + Glycyl-L-aspartate [cytoplasm] + H+ [cytoplasm] + phosphate [cytoplasm] | several | - | LPL7_RS12515 or LPL7_RS04140 or LPL7_RS09510 or LPL7_RS04125 or LPL7_RS12525 or LPL7_RS09500 or LPL7_RS12510 or LPL7_RS09505 or LPL7_RS04135 or LPL7_RS11245 or LPL7_RS03585 or LPL7_RS02540 or LPL7_RS12530 or LPL7_RS08265 or LPL7_RS09490 or LPL7_RS04115 | -
Glycine betaine transport via ABC system | ATP [cytoplasm] + glycine betaine [extracellular] + H2O [cytoplasm] => ADP [cytoplasm] + glycine betaine [cytoplasm] + H+ [cytoplasm] + phosphate [cytoplasm] | several | - | (LPL7_RS05710 and unknown gene and LPL7_RS05705) or LPL7_RS00170 or LPL7_RS0115040 or LPL7_RS05705 | -
sn-Glycerol 3-phosphate transport via ABC system | ATP [cytoplasm] + Glycerol 3-phosphate [extracellular] + H2O [cytoplasm] => ADP [cytoplasm] + Glycerol 3-phosphate [cytoplasm] + H+ [cytoplasm] + phosphate [cytoplasm] | several | 3.6.3.20 | LPL7_RS04945 or LPL7_RS02280 or LPL7_RS10265 or LPL7_RS04960 or LPL7_RS08465 or LPL7_RS04955 or LPL7_RS04950 | -
Gly-Cys ABC transporter | ATP [cytoplasm] + Gly-Cys [extracellular] + H2O [cytoplasm] => ADP [cytoplasm] + Gly-Cys [cytoplasm] + H+ [cytoplasm] + phosphate [cytoplasm] | several | - | LPL7_RS12515 or LPL7_RS09510 or LPL7_RS04140 or LPL7_RS09500 or LPL7_RS04125 or LPL7_RS12525 or LPL7_RS12510 or LPL7_RS04135 or LPL7_RS09505 or LPL7_RS02540 or LPL7_RS12530 or LPL7_RS08265 or LPL7_RS09490 or LPL7_RS04115 or LPL7_RS03585 or LPL7_RS11245 | -
Glycerol Transport via Channel | Glycerol [cytoplasm] <=> Glycerol [extracellular] | several | - | WP_016372953.1 or LPL7_RS06105 or LPL7_RS06875 | -
Glycyl-L-glutamine transport via ABC system | ATP [cytoplasm] + Glycyl-L-glutamine [extracellular] + H2O [cytoplasm] => ADP [cytoplasm] + Glycyl-L-glutamine [cytoplasm] + H+ [cytoplasm] + phosphate [cytoplasm] | several | - | LPL7_RS12515 or LPL7_RS04140 or LPL7_RS09510 or LPL7_RS09500 or LPL7_RS12525 or LPL7_RS04125 or LPL7_RS04135 or LPL7_RS09505 or LPL7_RS12510 or LPL7_RS03585 or LPL7_RS02540 or LPL7_RS12530 or LPL7_RS08265 or LPL7_RS09490 or LPL7_RS04115 or LPL7_RS11245 | -
Glycyl-L-glutamate transport via ABC system | ATP [cytoplasm] + Glycyl-L-glutamate [extracellular] + H2O [cytoplasm] => ADP [cytoplasm] + Glycyl-L-glutamate [cytoplasm] + H+ [cytoplasm] + phosphate [cytoplasm] | several | - | LPL7_RS04140 or LPL7_RS09510 or LPL7_RS12515 or LPL7_RS09500 or LPL7_RS04125 or LPL7_RS12525 or LPL7_RS04135 or LPL7_RS09505 or LPL7_RS12510 or LPL7_RS11245 or LPL7_RS09490 or LPL7_RS04115 or LPL7_RS12530 or LPL7_RS02540 or LPL7_RS08265 or LPL7_RS03585 | -
Transport of Glycylleucine by the Apical Pept1 Amino Acid Transporters | Glycylleucine [extracellular] + H+ [extracellular] => Glycylleucine [cytoplasm] + H+ [cytoplasm] | several | - | LPL7_RS09510 or LPL7_RS04140 or LPL7_RS12515 or LPL7_RS09500 or LPL7_RS04125 or LPL7_RS12525 or LPL7_RS09505 or LPL7_RS04135 or LPL7_RS12510 or LPL7_RS11245 or LPL7_RS03585 or LPL7_RS04115 or LPL7_RS09490 or LPL7_RS02540 or LPL7_RS12530 or LPL7_RS08265 | -
Glycyl-L-methionine transport via ABC system | ATP [cytoplasm] + Glycyl-L-methionine [extracellular] + H2O [cytoplasm] => ADP [cytoplasm] + Glycyl-L-methionine [cytoplasm] + H+ [cytoplasm] + phosphate [cytoplasm] | several | - | LPL7_RS12515 or LPL7_RS09510 or LPL7_RS04140 or LPL7_RS12525 or LPL7_RS04125 or LPL7_RS09500 or LPL7_RS04135 or LPL7_RS09505 or LPL7_RS12510 or LPL7_RS11245 or LPL7_RS03585 or LPL7_RS02540 or LPL7_RS08265 or LPL7_RS12530 or LPL7_RS09490 or LPL7_RS04115 | -
Glycyl-L-phenylalanine transport via ABC system | ATP [cytoplasm] + Glycylphenylalanine [extracellular] + H2O [cytoplasm] => ADP [cytoplasm] + Glycylphenylalanine [cytoplasm] + H+ [cytoplasm] + phosphate [cytoplasm] | several | - | LPL7_RS12515 or LPL7_RS09510 or LPL7_RS04140 or LPL7_RS09500 or LPL7_RS12525 or LPL7_RS04125 or LPL7_RS12510 or LPL7_RS04135 or LPL7_RS09505 or LPL7_RS03585 or LPL7_RS04115 or LPL7_RS09490 or LPL7_RS02540 or LPL7_RS12530 or LPL7_RS08265 or LPL7_RS11245 | -
Glycyl-L-proline transport via ABC system | ATP [cytoplasm] + Glycylproline [extracellular] + H2O [cytoplasm] => ADP [cytoplasm] + Glycylproline [cytoplasm] + H+ [cytoplasm] + phosphate [cytoplasm] | several | - | LPL7_RS09510 or LPL7_RS04140 or LPL7_RS12515 or LPL7_RS12525 or LPL7_RS04125 or LPL7_RS09500 or LPL7_RS09505 or LPL7_RS04135 or LPL7_RS12510 or LPL7_RS11245 or LPL7_RS03585 or LPL7_RS02540 or LPL7_RS12530 or LPL7_RS08265 or LPL7_RS04115 or LPL7_RS09490 | -
Glycyl-L-tyrosine transport via ABC system | ATP [cytoplasm] + Glycyl-L-tyrosine [extracellular] + H2O [cytoplasm] => ADP [cytoplasm] + Glycyl-L-tyrosine [cytoplasm] + H+ [cytoplasm] + phosphate [cytoplasm] | several | - | LPL7_RS04140 or LPL7_RS09510 or LPL7_RS12515 or LPL7_RS09500 or LPL7_RS12525 or LPL7_RS04125 or LPL7_RS12510 or LPL7_RS04135 or LPL7_RS09505 or LPL7_RS09490 or LPL7_RS04115 or LPL7_RS12530 or LPL7_RS02540 or LPL7_RS08265 or LPL7_RS03585 or LPL7_RS11245 | -